AGORA2 Escherichia coli KTE9, a genome-scale metabolic model of Escherichia coli KTE9: subsystems with one or two reactions

Polycyclic aromatic hydrocarbon degradation
1. Salicylate hydroxylase (EC 1.14.13.1) (1H2NPTH)
   1-Hydroxy-2-naphthoate + 2 proton + Nicotinamide adenine dinucleotide - reduced + O2 => 1,2-Naphthalenediol + Carbon dioxide + Water + Nicotinamide adenine dinucleotide  (cytosol)
   Genes: WP_000170155.1
2. salicylate,NADH:oxygen oxidoreductase (1-hydroxylating, decarboxylating) (SALCACD), EC 1.14.13.1
   proton + Nicotinamide adenine dinucleotide - reduced + O2 + Salicylic acid, o-Hydroxybenzoic acid => Catechol + Carbon dioxide + Water + Nicotinamide adenine dinucleotide  (cytosol)
   Genes: WP_000170155.1

Zeatin biosynthesis
1. 2-Isopentenyl-diphosphate:ATP delta2-isopentenyltransferase (2IPDPIPT)
   ATP + Dimethylallyl diphosphate + proton <=> Isopentenyladenosine-5-triphosphate + Diphosphate  (cytosol)
   Genes: WP_000764722.1 or WCK_RS03220
2. 2-Isopentenyl-diphosphate:ADP delta2-isopentenyltransferase (IPDPIPT)
   ADP + Dimethylallyl diphosphate + proton <=> Isopnetenyladenosine-5-diphosphate + Diphosphate  (cytosol)
   Genes: WP_000764722.1 or WCK_RS03220

Toluene degradation
1. (3S)-3-Hydroxyacyl-CoA:NAD+ oxidoreductase (3HACOAOR)
   (Hydroxymethylphenyl)succinyl-CoA + Nicotinamide adenine dinucleotide <=> Benzoylsuccinyl-CoA + proton + Nicotinamide adenine dinucleotide - reduced  (cytosol)
   Genes: WCK_RS07500 or WCK_RS22150
2. 4-Carboxymethyl-4-methylbut-2-en-1,4-olide methylmutase (CMMBMM)
   4-Methylmuconolactone <=> 3-Methylmuconolactone  (cytosol)
   Genes: WP_001295318.1

Carbon fixation pathways in prokaryotes
1. 3-Hydroxypropionyl-CoA hydro-lyase (3HPCOAHL)
   3-hydroxypropanoyl-CoA(4-) <=> Water + acryloyl-CoA(4-)  (cytosol)
   Genes: (WCK_RS22150 or WCK_RS07500) or (WP_001069467.1 or WCK_RS09945)

Glycine, serine and threonine metabolism
1. 2-Aminobut-2-enoate aminohydrolase (spontaneous) (ABAH)
   2-Aminobut-2-enoate + Water <=> 2-Oxobutanoate + Ammonium  (cytosol)
   Genes: WCK_RS09615

Ether lipid metabolism
1. Acyl-CoA:1-O-alk-1-enyl-glycero-3-phosphocholine 2-O-acyltransferase (AGPCAT)
   Acyl coenzyme A + 1-Alkenylglycerophosphocholine <=> Choline plasmalogen + Coenzyme A + proton  (cytosol)
   Genes: WP_001579232.1

Atrazine degradation
1. biuret amidohydrolase (BUAMDH)
   Biuret + Water <=> Allophanate + Ammonium  (cytosol)
   Genes: WP_000114984.1 or WCK_RS02735
2. Biuret amidohydrolase (BURTADH)
   Biuret + Water + proton <=> Carbon dioxide + Ammonium + Urea  (cytosol)
   Genes: WP_000114984.1 or WCK_RS02735

Transport, extracellular
1. Benzamide diffusion extracellular to periplasm (BZAMtex)
   Benzamide [extracellular space] <=> Benzamide [periplasm]

C5-branched dibasic acid metabolism
1. (3S)-citryl-CoA oxaloacetate-lyase (acetyl-CoA-forming) (CCOAOAAL)
   (3S)-Citryl-CoA <=> Acetyl-CoA + proton + Oxaloacetate  (cytosol)
   Genes: WCK_RS14005 or WP_000478678.1

Oxidative phosphorylation
1. Cytochrome c peroxidase (CCP), EC 1.11.1.5
   2 Ferrocytochrome C + Hydrogen peroxide + 2 proton => 2 Ferricytochrome c + 2 Water  (cytosol)
   Genes: WP_000784821.1
2. Inorganic Diphosphatase (PPA), EC 3.6.1.1
   Water + Diphosphate => proton + 2 hydrogenphosphate  (cytosol)
   Genes: (WCK_RS20205 or WP_000055075.1) or WP_000917124.1

Steroid metabolism
1. 3alpha,7alpha,24-trihydroxy-5beta-cholestanoyl-CoA oxidoreductase (NAD) (CE5166OR)
   25(S)-trihydroxycoprostanoyl-CoA + Nicotinamide adenine dinucleotide <=> 3a,7a-Dihydroxy-5b-24-oxocholestanoyl-CoA + proton + Nicotinamide adenine dinucleotide - reduced  (cytosol)
   Genes: WCK_RS07500 or WCK_RS22150
2. 11-Deoxycorticosterone ketol-isomerase (DOCTNKI)
   11-deoxycorticosterone <=> 20-Hydroxy-3-oxopregn-4-en-21-al  (cytosol)
   Genes: WCK_RS05235 or WP_000724157.1

Biosynthesis of siderophore group nonribosomal peptides
1. isochorismatase (ICHORT), EC 3.3.2.1
   Water + Isochorismate => 2,3-Dihydro-2,3-dihydroxybenzoate + Pyruvate  (cytosol)
   Genes: WCK_RS16320 or WP_001577960.1
2. 2,3-dihydro-2,3-dihydroxybenzoate dehydrogenase (DHBD), EC 1.3.1.28
   2,3-Dihydro-2,3-dihydroxybenzoate + Nicotinamide adenine dinucleotide <=> 2,3-Dihydroxybenzoate + proton + Nicotinamide adenine dinucleotide - reduced  (cytosol)
   Genes: WCK_RS16315

Nicotine degradation
1. 2,3-Dimethylmalate pyruvate-lyase (DMMPL)
   2,3-Dimethylmalate <=> Propionate + Pyruvate  (cytosol)
   Genes: WP_000639996.1

Diterpenoid biosynthesis
1. (Gibberellin-9),2-oxoglutarate:oxygen oxidoreductase (3beta-hydroxylating) (G92OGLUOR)
   2-Oxoglutarate + Gibberellin A9 + O2 <=> Carbon dioxide + Gibberellin A4 + Succinate  (cytosol)
   Genes: WP_001577828.1
2. (Gibberellin-20),2-oxoglutarate:oxygen oxidoreductase (3beta-hydroxylating) (GOGOR)
   2-Oxoglutarate + Gibberellin 20 + O2 => Carbon dioxide + Gibberellin 1 + Succinate  (cytosol)
   Genes: WP_001577828.1

Heparan sulfate degradation
1. B-galactosidase (Lactulose) (GALASE_LACTL)
   Water + Lactulose => D-Fructose + D-Galactose  (cytosol)
   Genes: 1169329.3.1002_12.peg

tRNA Charging
1. glutamyl-tRNA reductase (GLUTRR), EC 1.2.1.70
   L-Glutamyl-tRNA(Glu) + proton + Nicotinamide adenine dinucleotide phosphate - reduced => L-Glutamate 1-semialdehyde + Nicotinamide adenine dinucleotide phosphate + tRNA (Glu)  (cytosol)
   Genes: WCK_RS13520 or WP_001299679.1
2. Glutamyl-tRNA synthetase (GLUTRS), EC 6.1.1.17
   ATP + L-glutamate + tRNA (Glu) => AMP + L-Glutamyl-tRNA(Glu) + Diphosphate  (cytosol)
   Genes: WCK_RS07270

Inorganic ion metabolism
1. Hg:NADP+ oxidoreductase (HGOR)
   Mercury + Nicotinamide adenine dinucleotide phosphate <=> proton + Hg2+ + Nicotinamide adenine dinucleotide phosphate - reduced  (cytosol)
   Genes: WCK_RS09165

Glycosphingolipid metabolism
1. Beta-Galactosidase (HMR_0819), EC 3.2.1.23
   gibberellin A1(1-) + Water => GA2 + D-Galactose  (cytosol)
   Genes: WP_001577813.1 or WCK_RS17735

Arachidonic acid metabolism
1. Glutathione Peroxidase (HMR_0960), EC 1.11.1.9
   5(S)-HPETE(1-) + 2 Reduced glutathione => 5(S)-HETE + Oxidized glutathione + Water  (cytosol)
   Genes: WP_001154187.1 or WCK_RS10665

Bile acid synthesis
1. Propanoyl Coenzyme A C-Acyltransferase cytosolic (HMR_1710c)
   3a,7a-Dihydroxy-5b-24-oxocholestanoyl-CoA + Coenzyme A => chenodeoxycholoyl coenzyme a + Propanoyl-CoA  (cytosol)
   Genes: WCK_RS17745 or WP_001445686.1
2. Alcohol Dehydrogenase Bile Acid Biosynthesis (r0739)
   Nicotinamide adenine dinucleotide + 5beta-cholestane-3alpha,7alpha,26-triol <=> proton + Nicotinamide adenine dinucleotide - reduced + 3alpha,7alpha-dihydroxy-5beta-cholestan-26-al  (cytosol)
   Genes: WCK_RS13385 or WP_001577617.1 or WCK_RS17820 or WCK_RS20025 or WCK_RS12025 or WP_001301151.1 or WCK_RS01135

Histone phosphorylation
1. [Protein]-L-serine epimerase (LSERE)
   Protein serine <=> [Protein]-D-serine  (cytosol)
   Genes: WCK_RS21515 or WP_001577506.1
2. ATP:protein-L-histidine N(pi)-phosphotransferase (PHPT)
   ATP + Protein histidine => ADP + proton + Protein N-pros-phosphohistidine  (cytosol)
   Genes: WP_000095707.1 or WCK_RS03505 or WCK_RS07720

Limonene and pinene degradation
1. cis-2-Methyl-5-isopropylhexa-2,5-dienal dehydrogenase (MIPHDDH)
   cis-2-Methyl-5-isopropylhexa-2,5-dienal + Water + Nicotinamide adenine dinucleotide <=> cis-2-Methyl-5-isopropylhexa-2,5-dienoic acid + 2 proton + Nicotinamide adenine dinucleotide - reduced  (cytosol)
   Genes: WCK_RS02000 or WP_000799956.1 or WP_001289165.1
2. trans-2-Methyl-5-isopropylhexa-2,5-dienal dehydrogenase (TMIPHDH)
   Water + Nicotinamide adenine dinucleotide + trans-2-Methyl-5-isopropylhexa-2,5-dienal <=> 2 proton + Nicotinamide adenine dinucleotide - reduced + trans-2-Methyl-5-isopropylhexa-2,5-dienoic acid  (cytosol)
   Genes: WP_000799956.1 or WP_001289165.1 or WCK_RS02000

D-Arginine and D-ornithine metabolism
1. Ornithine racemase (ORNR)
   Ornithine <=> D-ornithinium(1+)  (cytosol)
   Genes: WCK_RS07500 or WCK_RS22150

Cyanoamino acid metabolism
1. (Z)-phenylacetaldehyde-oxime hydro-lyase (PACALDOHL)
   (Z)-Phenylacetaldehyde oxime <=> Benzyl cyanide + Water  (cytosol)
   Genes: WCK_RS21075 or WCK_RS13660 or WP_000197840.1

CoA catabolism
1. (R)-Pantetheine Amidohydrolase (PNTEH), EC 3.5.1.92
   Water + pantetheine => cysteaminium + (R)-Pantothenate  (cytosol)
   Genes: WCK_RS10485 or WP_001578452.1
2. ATP:Pantothenate 4-Phosphotransferase (r0679), EC 2.7.1.33
   N-[(R)-pantothenoyl]-L-cysteinate + ATP <=> N-((R)-4-Phosphopantothenoyl)-L-cysteine + ADP + proton  (cytosol)
   Genes: WCK_RS21485

Phosphonate and phosphinate metabolism
1. Phosphonoacetate phosphonohydrolase (PPACTPNHL)
   Water + Phosphonoacetate <=> Acetate + hydrogenphosphate  (cytosol)
   Genes: WP_001577557.1

Lipoate metabolism
1. RE1944 (RE1944C), EC 2.3.1.65
   ATP + Lipoate <=> lipoyl-AMP(1-) + Diphosphate  (cytosol)
   Genes: WCK_RS19530 or WCK_RS19535

Isoquinoline alkaloid biosynthesis
1. (R)-reticuline:NADP+ oxidoreductase (RTCLNOR)
   1,2-Dehydroreticulinium + Nicotinamide adenine dinucleotide phosphate - reduced <=> Nicotinamide adenine dinucleotide phosphate + (R)-Reticuline  (cytosol)
   Genes: WCK_RS01565 or WP_001578325.1
2. S-Adenosyl-L-methionine:unsaturated-phospholipid methyltransferase (SALMMT)
   S-Adenosyl-L-methionine + Phospholipid olefinic fatty acid <=> S-Adenosyl-L-homocysteine + proton + Phospholipid methylene fatty acid  (cytosol)
   Genes: WCK_RS22205

Carbon fixation in photosynthetic organisms
1. Sedoheptulose 1,7-bisphosphate 1-phosphohydrolase (S17BPH)
   Water + Sedoheptulose 1,7-bisphosphate => hydrogenphosphate + Sedoheptulose 7-phosphate  (cytosol)
   Genes: WCK_RS09080

Selenoamino acid metabolism
1. Se-Adenosylselenohomocysteine Hydrolase (SEAHCYSHYD), EC 3.3.1.1
   Water + Se-Adenosylselenohomocysteine => Adenosine + Selenohomocysteine  (cytosol)
   Genes: WP_001577960.1
2. Selenophosphate Synthase (SELNPS), EC 2.7.9.3
   ATP + Water + Selenide => AMP + hydrogenphosphate + Selenophosphate  (cytosol)
   Genes: WCK_RS10390 or (WP_001314788.1 or WP_000371928.1)